A KEGG organism pathway
Organism: Marinobacter sp. CP1 (Prokaryotes > Bacteria > other Gammaproteobacteria > Marinobacter)
The steps and any description are KEGG's general ones. This genome's genes are matched to them by orthology.
Only part of this genome's gene assignments is listed here.

Reaction sequence 1:
(1) Acetyl-CoA <=> Acetyl phosphate. Acetyl-CoA + Orthophosphate <=> CoA + Acetyl phosphate (R00230, EC 2.3.1.8). Catalysed by phosphate acetyltransferase: ACP86_18500.
(2) Acetyl phosphate <=> Acetate. ATP + Acetate <=> ADP + Acetyl phosphate (R00315, EC 2.7.2.1). Catalysed by acetate kinase: ACP86_18505.

Further reactions:
  L-Cysteate => Taurine. L-Cysteate <=> Taurine + CO2 (R01682, EC 4.1.1.15). Catalysed by glutamate decarboxylase: ACP86_07250.
  L-Glutamate => 2-Oxoglutarate. L-Glutamate + NAD+ + H2O <=> 2-Oxoglutarate + Ammonia + NADH + H+ (R00243, EC 1.4.1.2). Catalysed by glutamate dehydrogenase: ACP86_01500.
  Taurine => 5-L-Glutamyl-taurine. (5-L-Glutamyl)-peptide + Taurine <=> Peptide + 5-L-Glutamyl-taurine (R01687, EC 2.3.2.2). Catalysed by gamma-glutamyltranspeptidase / glutathione hydrolase: ggt (ACP86_17800).
  L-Alanine <=> Pyruvate. L-Alanine + NAD+ + H2O <=> Pyruvate + Ammonia + NADH + H+ (R00396, EC 1.4.1.1). Catalysed by alanine dehydrogenase: ACP86_07375.
  3-Sulfino-L-alanine => Hypotaurine. 3-Sulfino-L-alanine <=> Hypotaurine + CO2 (R02466, EC 4.1.1.15). Catalysed by glutamate decarboxylase: ACP86_07250.

The pathway described above: Taurine and hypotaurine metabolism - Marinobacter sp. CP1
KEGG pathway mari00430
Class: Metabolism > Metabolism of other amino acids

Modules complete in this genome:
  Phosphate acetyltransferase-acetate kinase pathway, acetyl-CoA => acetate (M00579)
